Organism: Bos taurus
Category: Metabolic

Summary:
A triglyceride (TG, triacylglycerol, TAG, or triacylglyceride) is an ester derived from glycerol and three fatty acids. Triglycerides are the main constituents of body fat in humans and other animals, as well as vegetable fat. They are also present in the blood to enable the bidirectional transference of adipose fat and blood glucose from the liver, and are a major component of human skin oils (Wikipedia). De novo biosynthesis of triglycerides is also known as the phosphatidic acid pathway, and it is mainly associated with the liver and adipose tissue. All membrane-localized enzymes are coloured dark green in the image. First, dihydroxyacetone phosphate (or glycerone phosphate) from glycolysis is used by the cytosolic enzyme glycerol-3-phosphate dehydrogenase [NAD(+)] to synthesize sn-glycerol 3-phosphate. Second, the mitochondrial outer membrane enzyme glycerol-3-phosphate acyltransferase esterifies an acyl-group to the sn-1 position of sn-glycerol 3-phosphate to form 1-acyl-sn-glycerol 3-phosphate (lysophosphatidic acid or LPA). The next three steps are localized to the endoplasmic reticulum membrane. The enzyme 1-acyl-sn-glycerol-3-phosphate acyltransferase converts LPA into phosphatidic acid (1,2-diacyl-sn-glycerol 3-phosphate) by esterifying an acyl-group to the sn-2 position of the glycerol backbone. Next, magnesium-dependent phosphatidate phosphatase catalyzes the conversion of phosphatidic acid into diacylglycerol. Last, the enzyme diacylglycerol O-acyltransferase synthesizes triacylglycerol from diacylglycerol and a fatty acyl-CoA.

Steps:
1. NADH + Dihydroxyacetone phosphate + Hydrogen Ion => NAD + Glycerol 3-phosphate; catalyst: Glycerol-3-phosphate dehydrogenase [NAD(+)], cytoplasmic (GPD1)
2. Decanoyl-CoA + Glycerol 3-phosphate => Coenzyme A + LPA(10:0/0:0); catalyst: Dihydroxyacetone phosphate acyltransferase (GNPAT)
3. Transport: LPA(10:0/0:0) [Mitochondrial Outer Membrane] => LPA(10:0/0:0) [Endoplasmic Reticulum Membrane]
4. LPA(10:0/0:0) + Isononadecanoyl-CoA => Coenzyme A + PA(10:0/i-19:0); catalyst: 1-acyl-sn-glycerol-3-phosphate acyltransferase alpha (AGPAT1)
5. PA(10:0/i-19:0) + Water => DG(10:0/i-19:0/0:0) + Phosphate; catalyst: Lipin 1 (LPIN1)
6. Isotetracosanoyl-CoA + DG(10:0/i-19:0/0:0) => Coenzyme A + TG(10:0/i-19:0/i-24:0); catalyst: Diacylglycerol O-acyltransferase 1 (DGAT1)

Linked pathways:
Glycolysis via Dihydroxyacetone phosphate

Proteins:
Glycerol-3-phosphate dehydrogenase [NAD(+)], cytoplasmic (GPD1, Q5EA88); Dihydroxyacetone phosphate acyltransferase (GNPAT, A4IF87); Lipin 1 (LPIN1, E1BPE8); Diacylglycerol O-acyltransferase 1 (DGAT1, Q8MK44); 1-acyl-sn-glycerol-3-phosphate acyltransferase alpha (AGPAT1, Q95JH2)

Metabolites:
Coenzyme A; DG(10:0/i-19:0/0:0); Decanoyl-CoA; Dihydroxyacetone phosphate; Glycerol 3-phosphate; Hydrogen Ion; Isononadecanoyl-CoA; Isotetracosanoyl-CoA; LPA(10:0/0:0); NAD; NADH; PA(10:0/i-19:0); Phosphate; TG(10:0/i-19:0/i-24:0); Water

Pathway: De Novo Triacylglycerol Biosynthesis TG(10:0/i-19:0/i-24:0) (SMP0108908, PW109951)